A KEGG organism pathway
Organism: Mycobacterium tuberculosis KZN 4207 (Prokaryotes > Bacteria > Actinomycetota > Mycobacterium)
Derived from the reference map by orthology, which does not show that the pathway is active here.

[Genes]
  TBSG_02692: undecaprenyl-phosphate alpha-N-acetylglucosaminyltransferase rfe [K02851; EC 2.7.8.33, 2.7.8.35]

Name of this pathway: O-Antigen repeat unit biosynthesis - Mycobacterium tuberculosis KZN 4207
KEGG pathway mtk00542
Class: Metabolism > Glycan biosynthesis and metabolism
